Folate metabolism in Enterococcus faecium EnGen0308
Subsystem of AGORA2 Enterococcus faecium EnGen0308, a genome-scale metabolic model of Enterococcus faecium EnGen0308, version 2.01. It holds 22 reactions and 25 genes.

- 5-formyltetrahydrofolate(2-) + L-glutamate <-> H+ + N-Formyl-L-glutamate + 5,6,7,8-Tetrahydrofolate in the cytosol. 5-Formyltetrahydrofolate:L-glutamate N-formiminotransferase, encoded by UK5_RS14960 or WP_002301208.1.
- 7,8-Dihydrofolate + H+ + NADPH <-> NADP+ + 5,6,7,8-Tetrahydrofolate in the cytosol. Dihydrofolate Reductase (EC 1.5.1.3), encoded by 1158642.3.1329_12.peg or 1158642.3.1452_12.peg or 1158642.3.726_12.peg.
- ATP + L-glutamate + 5,6,7,8-Tetrahydrofolate -> ADP + H+ + phosphate + Tetrahydrofolyl-[Glu](2) in the cytosol. TetrahydrofolateL-glutamate gamma-ligase (ADP-forming) (EC 6.3.2.17), encoded by 1158642.3.46_11_19.peg.
- ATP + Formate + 5,6,7,8-Tetrahydrofolate -> 10-Formyltetrahydrofolate + ADP + phosphate in the cytosol. Formate-Tetrahydrofolate Ligase (EC 6.3.2.17), encoded by UK5_RS07855 or WP_010731102.1.
- 10-Formyltetrahydrofolate + ATP + 4 L-glutamate -> 10-formyltetrahydrofolate-[Glu](5) + ADP + 3 H2O + H+ + phosphate in the cytosol. Folylpolyglutamate Synthetase (10Fthf) (EC 6.3.2.17), encoded by UK5_RS03255 and UK5_RS03255.
- H2O + 5,10-Methenyltetrahydrofolate <-> 10-Formyltetrahydrofolate + H+ in the cytosol. Methenyltetrahydrofolate Cyclohydrolase (EC 3.5.4.9), encoded by (UK5_RS07855 or WP_010731102.1) or (UK5_RS03670 and UK5_RS03670).
- 5-Formiminotetrahydrofolate + L-glutamate <-> N-Formimidoyl-L-glutamate + H+ + 5,6,7,8-Tetrahydrofolate in the cytosol. Glutamate formiminotransferase (EC 2.1.2.5) @ Glutamate formyltransferase, encoded by UK5_RS14960 or WP_002301208.1.
- Glycine + NAD+ + 5,6,7,8-Tetrahydrofolate -> CO2 + 5,10-Methylenetetrahydrofolate + NADH + Ammonium in the cytosol. Glycine Cleavage System (EC 2.1.2.10), encoded by UK5_RS07215 or WP_002318418.1.
- 5-Methyltetrahydrofolate + NADP+ <-> 2 H+ + 5,10-Methylenetetrahydrofolate + NADPH in the cytosol. methylenetetrahydrofolate reductase NADPH2 (EC 1.5.1.20), no gene assigned.
- 5,10-Methylenetetrahydrofolate + NADP+ <-> 5,10-Methenyltetrahydrofolate + NADPH in the cytosol. Methylenetetrahydrofolate Dehydrogenase (NADP) (EC 1.5.1.5), encoded by UK5_RS03670 and UK5_RS03670.
- 5-formyltetrahydrofolate(2-) + H+ <-> H2O + 5,10-Methenyltetrahydrofolate in the cytosol. aminomethyltransferase, encoded by WP_002318418.1 or UK5_RS07215.
- N2-Formyl-N1-(5-phospho-D-ribosyl)glycinamide + 2 H+ + 5,6,7,8-Tetrahydrofolate <-> N1-(5-Phospho-D-ribosyl)glycinamide + H2O + 5,10-Methenyltetrahydrofolate in the cytosol. rxn03005, encoded by UK5_RS07215 or WP_002318418.1.
- 7,8-dihydroneopterin 3-triphosphate(4-) + 3 H2O -> Dihydroneopterin + 2 H+ + 3 phosphate in the cytosol. alkaline phosphatase (Dihydroneopterin) (EC 3.1.3.1), encoded by WP_002321113.1.
- meso-2,6-Diaminoheptanedioate + H2O + NADP+ <-> H+ + L-2-Amino-6-oxopimelate + NADPH + Ammonium in the cytosol. Meso-diaminopimelate D-dehydrogenase (EC 1.4.1.16), encoded by 1158642.3.1888.peg.
- 2-Amino-4-hydroxy-6-hydroxymethyl-7,8-dihydropteridine + 4-Aminobenzoate -> Dihydropteroate + H2O in the cytosol. dihydropteroate synthase (EC 2.5.1.15), encoded by WP_002319107.1.
- ATP + Dihydropteroate + L-glutamate -> ADP + 7,8-Dihydrofolate + H+ + phosphate in the cytosol. dihydrofolate synthase (EC 6.3.2.12), encoded by 1158642.3.46_11_19.peg.
- 7,8-Dihydrofolate + NADP+ <-> Folate + NADPH in the cytosol. dihydrofolate reductase (EC 1.5.1.3), encoded by E6A31_RS08025 [WP_002296121.1] or E6A31_RS08325 [WP_002297192.1] or UK5_RS06800 or E6A31_RS05200 [WP_002298124.1] or UK5_RS10185 or UK5_RS09600.
- 5-formyltetrahydrofolate(2-) + ATP -> ADP + 5,10-Methenyltetrahydrofolate + phosphate in the cytosol. 5-Formethyltetrahydrofolate Cyclo-Ligase (EC 6.3.3.2), encoded by E6A31_RS08000 [WP_002289886.1] or UK5_RS09575.
- GTP + H2O -> Formamidopyrimidine nucleoside triphosphate in the cytosol. GTP 7, 8-8, 9-Dihydrolase (EC 3.5.4.16), encoded by ade [WP_002286185.1] or UK5_RS05020.
- Formamidopyrimidine nucleoside triphosphate + H2O -> 2,5-Diaminopyrimidine nucleoside triphosphate + Formate + H+ in the cytosol. Formamidopyrimidine Nucleoside Triphosphate 7, 8-8, 9-Dihydrolase (EC 3.5.4.16), encoded by UK5_RS05020 or ade [WP_002286185.1].
- 2,5-Diaminopyrimidine nucleoside triphosphate -> 2,5-Diamino-6-(5-triphosphoryl-3,4-trihydroxy-2-oxopentyl)- amino-4-oxopyrimidine in the cytosol. GTP 7, 8-8, 9-Dihydrolase (EC 3.5.4.16), encoded by ade [WP_002286185.1] or UK5_RS05020.
- 7,8-dihydroneopterin 3-triphosphate(4-) + H2O -> 2,5-Diamino-6-(5-triphosphoryl-3,4-trihydroxy-2-oxopentyl)- amino-4-oxopyrimidine in the cytosol. 2-Amino-4-Hydroxy-6- (Erythro-1, 2, 3-Trihydroxypropyl) Dihydropteridine Triphosphate 7, 8-8, 9-Dihydrolase (EC 3.5.4.16), encoded by UK5_RS05020 or ade [WP_002286185.1].

Genes: UK5_RS14960, WP_002301208.1, WP_002321113.1, 1158642.3.1888.peg, E6A31_RS08025, E6A31_RS08325, UK5_RS06800, E6A31_RS05200, UK5_RS10185, UK5_RS09600, 1158642.3.1329_12.peg, 1158642.3.1452_12.peg, 1158642.3.726_12.peg, 1158642.3.46_11_19.peg, WP_002319107.1, WP_002318418.1, UK5_RS07215, UK5_RS03255, E6A31_RS08000, UK5_RS09575, UK5_RS07855, WP_010731102.1, UK5_RS03670, ade, UK5_RS05020